Fructose and mannose metabolism in Firmicutes bacterium CAG:94
Subsystem of 1262989.0 (lanl/friendlyNets), a genome-scale metabolic model of Firmicutes bacterium CAG:94. It holds 7 reactions and 10 genes.
The model file names no subsystems; reactions are grouped by the subsystem or pathway that their identifiers have in BiGG, VMH, KEGG or MetaCyc, so a group may be only a fragment of its pathway.

reaction | equation | compartment | EC | gene rule | PMID
ATP:D-fructose-1-phosphate 6-phosphotransferase | ATP + D-fructose-1-phosphate -> ADP + H+ + D-fructose-1,6-bisphosphate | cytosol | 2.7.1.56 | CDD30735.1 or CDD27202.1 | -
ATP:L-rhamnulose 1-phosphotransferase | L-Rhamnulose + ATP -> L-Rhamnulose 1-phosphate + ADP + H+ | cytosol | 2.7.1.5 | CDD30420.1 or CDD27055.1 | -
D-Fructose 1-phosphate D-glyceraldehyde-3-phosphate-lyase | D-fructose-1-phosphate <-> D-Glyceraldehyde + Glycerone-phosphate | cytosol | 4.1.2.13 | CDD28734.1 | -
D-Glucitol:NAD+ 2-oxidoreductase | Sorbitol + NAD <-> NADH + H+ + D-Fructose | cytosol | 1.1.1.124, 1.1.1.138, 1.1.1.14 | CDD30123.1 | -
L-fucose aldose-ketose-isomerase | L-Fucose <-> L-Fuculose | cytosol | 5.3.1.25, 5.3.1.3 | CDD30418.1 or CDD30419.1 | -
D-Mannose 6-phosphate 1,6-phosphomutase | D-mannose-6-phosphate <-> D-Mannose1-phosphate | cytosol | 5.4.2.8 | CDD30621.1 or CDD31438.1 | -
D-Mannitol-1-phosphate:NAD+ 5-oxidoreductase | NAD + D-mannitol-1-phosphate -> NADH + H+ + 6-O-phosphonato-beta-D-fructofuranose | cytosol | 1.1.1.140 | - | -